One subsystem of KBase model GCF_000010825.1, a genome-scale metabolic model of Acetobacter pasteurianus IFO 3283-01: 12 reactions and 16 genes.
The model file names no subsystems; reactions are grouped by the subsystem or pathway that their identifiers have in BiGG, VMH, KEGG or MetaCyc, so a group may be only a fragment of its pathway.

- 2-Oxoglutarate + L-histidinol-phosphate <=> L-Glutamate + imidazole acetol-phosphate in the cytosol. 5-Amino-2-oxopentanoate:2-oxoglutarate aminotransferase (EC 2.6.1.9), encoded by APA01_RS11730.
- H2O + N-Formyl-L-glutamate <=> L-Glutamate + Formate in the cytosol. N-Formyl-L-glutamate amidohydrolase (EC 3.5.1.68), encoded by APA01_RS01690.
- ATP + PRPP => PPi + H+ + Phosphoribosyl-ATP in the cytosol. 1-(5-phospho-D-ribosyl)-ATP:diphosphate phospho-alpha-D-ribosyl-transferase (EC 2.4.2.17), encoded by APA01_RS10100 or APA01_RS01590.
- H2O + Phosphoribosyl-ATP => PPi + 2 H+ + Phosphoribosyl-AMP in the cytosol. Phosphoribosyl-ATP pyrophosphohydrolase (EC 3.6.1.31), encoded by APA01_RS13465 and APA01_RS08800.
- H2O + Phosphoribosyl-AMP <=> phosphoribosylformiminoaicar-phosphate in the cytosol. 1-(5-phospho-D-ribosyl)-AMP 1,6-hydrolase (EC 3.5.4.19), encoded by APA01_RS13465 and APA01_RS08800.
- H+ + phosphoribosylformiminoaicar-phosphate <=> phosphoribulosylformimino-AICAR-phosphate in the cytosol. N-(5'-Phospho-D-ribosylformimino)-5-amino-1- (5''-phospho-D-ribosyl)-4-imidazolecarboxamide ketol-isomerase (EC 5.3.1.16), encoded by APA01_RS13455.
- L-Glutamine + phosphoribulosylformimino-AICAR-phosphate => L-Glutamate + 2 H+ + D-erythro-imidazol-glycerol-phosphate + AICAR in the cytosol. Imidazole-glycerol-3-phosphate synthase (EC 2.4.2.-, 4.1.3.-, 4.3.2.10), encoded by APA01_RS13460 and APA01_RS13450.
- D-erythro-imidazol-glycerol-phosphate => H2O + imidazole acetol-phosphate in the cytosol. D-erythro-1-(Imidazol-4-yl)glycerol 3-phosphate hydro-lyase (EC 4.2.1.19), encoded by APA01_RS13445.
- H2O + L-histidinol-phosphate => Phosphate + L-Histidinol in the cytosol. L-Histidinol-phosphate phosphohydrolase (EC 3.1.3.15), encoded by APA01_RS06015.
- NAD + L-Histidinol <=> NADH + H+ + L-Histidinal in the cytosol. L-Histidinol:NAD+ oxidoreductase (EC 1.1.1.23), encoded by APA01_RS10105.
- H2O + NAD + L-Histidinal => NADH + 2 H+ + L-Histidine in the cytosol. L-Histidinal:NAD+ oxidoreductase (EC 1.1.1.23), encoded by APA01_RS10105.
- H2O + NAD + Imidazole acetaldehyde => NADH + 2 H+ + 4-Imidazoleacetate in the cytosol. Imidazole acetaldehyde:NAD+ oxidoreductase (EC 1.2.1.3), encoded by APA01_RS14675 and APA01_RS04110 and APA01_RS10400 and APA01_RS02935.

Genes: APA01_RS11730, APA01_RS10100, APA01_RS01590, APA01_RS06015, APA01_RS10105, APA01_RS01690, APA01_RS13465, APA01_RS08800, APA01_RS13455, APA01_RS13460, APA01_RS13450, APA01_RS14675, APA01_RS04110, APA01_RS10400, APA01_RS02935, APA01_RS13445

Subsystem: Histidine metabolism